Carotenoid biosynthesis in an organism or community that the file does not name
Subsystem of ModelinRefCondition_adcobhex_c (bgoli/cbmpy-dev), a genome-scale metabolic model of an organism or community that the file does not name. It holds 13 reactions.
The model file names no subsystems; reactions are grouped by the subsystem or pathway that their identifiers have in BiGG, VMH, KEGG or MetaCyc, so a group may be only a fragment of its pathway.

1. Geranylgeranyl-diphosphate_geranylgeranyl-diphosphate geranylgeranyltransferase, EC 2.5.1.32, 2.5.1.99
   2 Geranylgeranyl diphosphate → Diphosphate + Prephytoene diphosphate  (cytosol)

2. prephytoene diphosphate_geranylgeranyl-diphosphategeranylgeranyltransferase
   Prephytoene diphosphate → Diphosphate + Phytoene  (cytosol)

3. Phytoene dehydrogenase
   NAD+ + Phytoene → H+ + NADH + Phytofluene  (cytosol)

4. Phytofluene dehydrogenase(2)
   NADP+ + Phytofluene → H+ + NADPH + zeta-Carotene  (cytosol)

5. zeta-carotene desaturase
   H+ + O2 + NADPH + zeta-Carotene → 2 H2O + NADP+ + Neurosporene  (cytosol)

6. zeta-carotene desaturase(2)
   H+ + O2 + NADPH + Neurosporene → 2 H2O + NADP+ + Lycopene  (cytosol)

7. Lycopene cyclase, EC 5.5.1.19
   Lycopene → gamma-Carotene  (cytosol)

8. gamma carotene bcyclase, EC 5.5.1.19
   gamma-Carotene → beta-Carotene  (cytosol)

9. beta-carotene ketolase, EC 1.13.99, 1.14.99
   O2 + beta-Carotene → H2O + Echinenone  (cytosol)

10. beta-carotene hydroxylase
   H+ + O2 + NADPH + beta-Carotene → H2O + NADP+ + beta-Cryptoxanthin  (cytosol)

11. beta-carotene hydroxylase
   H+ + O2 + NADPH + beta-Cryptoxanthin → H2O + NADP+ + Zeaxanthin  (cytosol)

12. Phytofluene dehydrogenase
   NAD+ + Phytofluene → H+ + NADH + zeta-Carotene  (cytosol)

13. Phytoene dehydrogenase(2)
   NADP+ + Phytoene → H+ + NADPH + Phytofluene  (cytosol)